blankName (saracardoso/Metabolic_Models): Vitamin B12 metabolism
Organism: Homo sapiens
3 reactions and 2 genes.

- 2 aquacob(III)alamin + NADH => 2 cob(II)alamin + H+ + 2 H2O + NAD+ in the cytosol. MAR08613, no gene assigned. Rhea 24474, 24472; KEGG R00097; MetaNetX MNXR96475.
- cob(II)alamin + NADH <=> cob(I)alamin + H+ + NAD+ in the mitochondria. MAR08615 (EC 2.5.1.17), encoded by MMAB or MMAA. KEGG R01492; MetaNetX MNXR106387.
- ATP + cob(I)alamin + H+ <=> cobamide-coenzyme + triphosphate in the mitochondria. MAR08616 (EC 2.5.1.17), encoded by MMAB or MMAA. KEGG R01492; MetaNetX MNXR96476.

Genes: MMAB, MMAA